One subsystem of Lactobacillus parabuchneri strain FAM23165 (Tjmoutinho/Lactobacillus), a genome-scale metabolic model of Lentilactobacillus parabuchneri: 18 reactions and 4 genes.
The model file names no subsystems; reactions are grouped by the subsystem or pathway that their identifiers have in BiGG, VMH, KEGG or MetaCyc, so a group may be only a fragment of its pathway.

1. Dodecanoyl-[acyl-carrier protein]:malonyl-CoA C-acyltransferase(decarboxylating, oxoacyl- and enoyl-reducing), EC 1.3.1.9, 2.3.1.86
   NADH + 2 H+ + (2E)-Dodecenoyl-[acp] => NAD + Dodecanoyl-ACP  (cytosol)
   Genes: 152331_._21_._peg_._1754

2. dodecanoyl-[acyl-carrier-protein]:malonyl-[acyl-carrier-protein] C-acyltransferase (decarboxylating), EC 2.3.1.179, 2.3.1.180, 2.3.1.41
   Dodecanoyl-ACP + Malonyl-acyl-carrierprotein- => CO2 + 3-oxotetradecanoyl-acp + ACP  (cytosol)
   Genes: 152331_._21_._peg_._1744 and 152331_._21_._peg_._1748

3. [Acyl-carrier-protein] acetyltransferase
   CoA + H+ + hexadecanoyl-acp <=> Palmitoyl-CoA + ACP  (cytosol)
   Genes: 152331_._21_._peg_._1746

4. Malonyl-CoA:[acyl-carrier-protein] S-malonyltransferase, EC 2.3.1.39, 2.3.1.85, 2.3.1.86
   H+ + Malonyl-CoA + ACP <=> CoA + Malonyl-acyl-carrierprotein-  (cytosol)
   Genes: 152331_._21_._peg_._1746

5. butyryl-[acyl-carrier protein]:malonyl-[acyl-carrier-protein] C-acyltransferase (decarboxylating), EC 2.3.1.179, 2.3.1.180, 2.3.1.41
   Butyryl-ACP + Malonyl-acyl-carrierprotein- => CO2 + 3-Oxohexanoyl-[acp] + ACP  (cytosol)
   Genes: 152331_._21_._peg_._1744 and 152331_._21_._peg_._1748

6. acetyl-CoA:[acyl-carrier-protein] S-acetyltransferase, EC 2.3.1.179, 2.3.1.180, 2.3.1.38
   Acetyl-CoA + ACP <=> CoA + Acetyl-ACP  (cytosol)
   Genes: 152331_._21_._peg_._1744 and 152331_._21_._peg_._1748

7. Acyl-[acyl-carrier-protein]:malonyl-[acyl-carrier-protein] C-acyltransferase (decarboxylating), EC 2.3.1.179, 2.3.1.180, 2.3.1.41
   Malonyl-acyl-carrierprotein- + Acetyl-ACP => CO2 + Acetoacetyl-ACP + ACP  (cytosol)
   Genes: 152331_._21_._peg_._1744 and 152331_._21_._peg_._1748

8. hexanoyl-[acyl-carrier protein]:malonyl-[acyl-carrier-protein] C-acyltransferase (decarboxylating), EC 2.3.1.179, 2.3.1.180, 2.3.1.41
   H+ + Hexanoyl-ACP + Malonyl-acyl-carrierprotein- => CO2 + 3-oxooctanoyl-acp + ACP  (cytosol)
   Genes: 152331_._21_._peg_._1744 and 152331_._21_._peg_._1748

9. Decanoyl-[acyl-carrier protein]:malonyl-[acyl-carrier-protein] C-acyltransferase (decarboxylating), EC 2.3.1.179, 2.3.1.180, 2.3.1.41
   Decanoyl-ACP + Malonyl-acyl-carrierprotein- => CO2 + 3-oxododecanoyl-acp + ACP  (cytosol)
   Genes: 152331_._21_._peg_._1744 and 152331_._21_._peg_._1748

10. Tetradecanoyl-[acyl-carrier protein]:malonyl-[acyl-carrier-protein] C-acyltransferase (decarboxylating), EC 2.3.1.179, 2.3.1.180, 2.3.1.41
   Myristoyl-ACP + Malonyl-acyl-carrierprotein- => CO2 + 3-oxohexadecanoyl-acp + ACP  (cytosol)
   Genes: 152331_._21_._peg_._1744 and 152331_._21_._peg_._1748

11. Octanoyl-[acyl-carrier protein]:malonyl-[acyl-carrier-protein] C-acyltransferase (decarboxylating), EC 2.3.1.179, 2.3.1.180, 2.3.1.41
   Octanoyl-ACP + Malonyl-acyl-carrierprotein- => CO2 + 3-oxodecanoyl-acp + ACP  (cytosol)
   Genes: 152331_._21_._peg_._1744 and 152331_._21_._peg_._1748

12. Decanoyl-[acyl-carrier protein]:malonyl-CoA C-acyltransferase(decarboxylating, oxoacyl- and enoyl-reducing), EC 1.3.1.9, 2.3.1.86
   NADH + 2 H+ + (2E)-Decenoyl-[acp] => NAD + Decanoyl-ACP  (cytosol)
   Genes: 152331_._21_._peg_._1754

13. Butyryl-[acyl-carrier protein]:malonyl-CoA C-acyltransferase(decarboxylating, oxoacyl- and enoyl-reducing), EC 1.3.1.9, 2.3.1.86
   NADH + 2 H+ + But-2-enoyl-[acyl-carrier protein] => NAD + Butyryl-ACP  (cytosol)
   Genes: 152331_._21_._peg_._1754

14. rxn07579, EC 1.3.1.-, 1.3.1.9
   NADH + H+ + (2E)-Octadecenoyl-[acp] <=> NAD + Stearoyl-[acyl-carrier protein]  (cytosol)
   Genes: 152331_._21_._peg_._1754

15. Octanoyl-[acyl-carrier protein]:malonyl-CoA C-acyltransferase(decarboxylating, oxoacyl- and enoyl-reducing), EC 1.3.1.9, 2.3.1.86
   NADH + H+ + (2E)-Octenoyl-[acp] => NAD + Octanoyl-ACP  (cytosol)
   Genes: 152331_._21_._peg_._1754

16. Hexadecanoyl-[acyl-carrier protein]:malonyl-CoA C-acyltransferase(decarboxylating, oxoacyl- and enoyl-reducing), EC 1.3.1.9, 2.3.1.86
   NADH + H+ + (2E)-Hexadecenoyl-[acp] => NAD + hexadecanoyl-acp  (cytosol)
   Genes: 152331_._21_._peg_._1754

17. Tetradecanoyl-[acyl-carrier protein]:malonyl-CoA C-acyltransferase(decarboxylating, oxoacyl- and enoyl-reducing), EC 1.3.1.9, 2.3.1.86
   NADH + 2 H+ + (2E)-Tetradecenoyl-[acp] => NAD + Myristoyl-ACP  (cytosol)
   Genes: 152331_._21_._peg_._1754

18. Hexanoyl-[acyl-carrier protein]:malonyl-CoA C-acyltransferase(decarboxylating, oxoacyl- and enoyl-reducing), EC 1.3.1.9, 2.3.1.86
   NADH + H+ + (2E)-Hexenoyl-[acp] => NAD + Hexanoyl-ACP  (cytosol)
   Genes: 152331_._21_._peg_._1754

Genes: 152331_._21_._peg_._1744, 152331_._21_._peg_._1748, 152331_._21_._peg_._1754, 152331_._21_._peg_._1746

Subsystem: Fatty acid biosynthesis